Pathway: Pentose and glucuronate interconversions - Staphylococcus epidermidis SEI
KEGG pathway seps00040
Organism: Staphylococcus epidermidis SEI (Prokaryotes > Bacteria > Bacilli > Staphylococcus)
Genes are placed on KEGG's reference pathway by orthology. The organism may not use every step.
Class: Metabolism > Carbohydrate metabolism

## Reactions
* D-Xylulose <=> D-Xylulose 5-phosphate. ATP + D-Xylulose <=> ADP + D-Xylulose 5-phosphate (R01639, EC 2.7.1.17). Catalysed by xylulokinase: xylB (DP17_1017).
* D-Glucose 1-phosphate => UDP-glucose. UTP + D-Glucose 1-phosphate <=> Diphosphate + UDP-glucose (R00289, EC 2.7.7.9). Catalysed by UTP--glucose-1-phosphate uridylyltransferase: galU (DP17_986).
* D-Ribulose 5-phosphate <=> D-Xylulose 5-phosphate (R01529, EC 5.1.3.1). Catalysed by ribulose-phosphate 3-epimerase: rpe (DP17_2228).
* D-Ribitol 5-phosphate <=> D-Ribulose 5-phosphate. D-Ribitol 5-phosphate + NADP+ <=> D-Ribulose 5-phosphate + NADPH + H+ (R01525, EC 1.1.1.405). Catalysed by ribitol-5-phosphate 2-dehydrogenase (NADP+): DP17_1630.
* D-Ribulose <=> D-Ribulose 5-phosphate. ATP + D-Ribulose <=> ADP + D-Ribulose 5-phosphate (R01526, EC 2.7.1.16). Catalysed by L-ribulokinase: araB (DP17_867).
* L-Ribulose <=> L-Ribulose 5-phosphate. ATP + L-Ribulose <=> ADP + L-Ribulose 5-phosphate (R02439, EC 2.7.1.16). Catalysed by L-ribulokinase: araB.
* D-Ribitol 5-phosphate <=> CDP-ribitol. CTP + D-Ribitol 5-phosphate <=> Diphosphate + CDP-ribitol (R02921, EC 2.7.7.40). Catalysed by D-ribitol-5-phosphate cytidylyltransferase: ispD2 (DP17_1629).
